new_model_add_4 (marichards/methanococcus): Glycolysis / Gluconeogenesis
Organism: an organism or community that the file does not name
15 reactions and 15 genes.
The model file names no subsystems; reactions are grouped by the subsystem or pathway that their identifiers have in BiGG, VMH, KEGG or MetaCyc, so a group may be only a fragment of its pathway.

- 2-Phospho-D-glycerate ⇌ H2O + Phosphoenolpyruvate in the cytosol. 2-Phospho-D-glycerate hydro-lyase (EC 4.2.1.11), encoded by fig|267377.1.peg.396.
- ATP + Pyruvate ⇌ ADP + Phosphoenolpyruvate in the cytosol. ATP:pyruvate O2-phosphotransferase (EC 2.7.1.40), encoded by fig|267377.1.peg.1605.
- H2O + Glyceraldehyde3-phosphate + 2 Oxidizedferredoxin ⇌ 3 H + 3-Phosphoglycerate + 2 Reducedferredoxin in the cytosol. D-glyceraldehyde-3-phosphate:ferredoxin oxidoreductase (EC 1.2.7.5, 1.2.7.6), encoded by fig|267377.1.peg.945.
- 2-Phospho-D-glycerate ⇌ 3-Phosphoglycerate in the cytosol. 2-Phospho-D-glycerate 2,3-phosphomutase (EC 5.4.2.1, 5.4.2.11, 5.4.2.12), encoded by fig|267377.1.peg.598 or fig|267377.1.peg.1439 or fig|267377.1.peg.112.
- H + ATP + 3-Phosphoglycerate ⇌ ADP + 1_3-Bisphospho-D-glycerate in the cytosol. ATP:3-phospho-D-glycerate 1-phosphotransferase (EC 2.7.2.3), encoded by fig|267377.1.peg.1532.
- Phosphate + NAD + Glyceraldehyde3-phosphate ⇌ NADH + 1_3-Bisphospho-D-glycerate in the cytosol. D-Glyceraldehyde-3-phosphate:NAD+ oxidoreductase(phosphorylating) (EC 1.2.1.12, 1.2.1.59), encoded by fig|267377.1.peg.325.
- NADP + Phosphate + Glyceraldehyde3-phosphate → NADPH + 1_3-Bisphospho-D-glycerate in the cytosol. D-Glyceraldehyde-3-phosphate:NADP+ oxidoreductase(phosphorylating) (EC 1.2.1.13, 1.2.1.59), encoded by fig|267377.1.peg.325.
- H + Pyruvate + TPP ⇌ CO2 + 2-Hydroxyethyl-ThPP in the cytosol. pyruvate:thiamin diphosphate acetaldehydetransferase (EC 1.2.4.1, 2.2.1.6, 4.1.1.1), encoded by fig|267377.1.peg.651 and fig|267377.1.peg.650.
- H + CoA + Acetate + ATP ⇌ Acetyl-CoA + PPi + AMP in the cytosol. Acetate:CoA ligase (AMP-forming) (EC 6.2.1.1), encoded by fig|267377.1.peg.148.
- NAD + Ethanol ⇌ H + NADH + Acetaldehyde in the cytosol. Ethanol:NAD+ oxidoreductase (EC 1.1.1.1, 1.1.1.71), encoded by fig|267377.1.peg.802.
- D-glucose-6-phosphate ⇌ beta-D-Glucose_6-phosphate in the cytosol. alpha-D-Glucose 6-phosphate ketol-isomerase (EC 5.1.3.15, 5.3.1.9), encoded by fig|267377.1.peg.1295.
- beta-D-Glucose_6-phosphate ⇌ D-fructose-6-phosphate in the cytosol. beta-D-Glucose 6-phosphate ketol-isomerase (EC 5.3.1.9), encoded by fig|267377.1.peg.1295.
- ADP + D-fructose-6-phosphate → D-fructose-1_6-bisphosphate + AMP in the cytosol. Phosphofructokinase (EC 2.7.1.11), no gene assigned.
- Glyceraldehyde3-phosphate ⇌ Glycerone-phosphate in the cytosol. D-Glyceraldehyde-3-phosphate ketol-isomerase (EC 5.3.1.1), encoded by fig|267377.1.peg.687.
- CoA + Acetate + ATP → Acetyl-CoA + Phosphate + ADP in the cytosol. Acetate:CoA ligase (ADP-forming) (EC 6.2.1.13), encoded by fig|267377.1.peg.253.

Genes: fig|267377.1.peg.396, fig|267377.1.peg.945, fig|267377.1.peg.1295, fig|267377.1.peg.325, fig|267377.1.peg.651, fig|267377.1.peg.650, fig|267377.1.peg.148, fig|267377.1.peg.802, fig|267377.1.peg.598, fig|267377.1.peg.1439, fig|267377.1.peg.112, fig|267377.1.peg.1605, fig|267377.1.peg.1532, fig|267377.1.peg.687, fig|267377.1.peg.253